One subsystem of Model Exported from COBRA Toolbox (hongzhonglu/yeast_GEM_multi_omics_analysis), a genome-scale metabolic model of Saccharomyces cerevisiae S288C: 31 reactions and 18 genes.

- oleoyl-CoA + ergosterol → CoA + ergosteryl oleate in the cytoplasm. acyl-CoA:sterol acyltransferase (oleoyl-CoA:ergosterol), ER membrane, encoded by ARE1 or ARE2. rxnDirection curated (PR #227)
- ergosta-5,7,22,24(28)-tetraen-3beta-ol + H+ + NADPH → ergosterol + NADP(+) in the cytoplasm. C-s24 sterol reductase, encoded by ERG4.
- (S)-2,3-epoxysqualene → lanosterol in the cytoplasm. lanosterol synthase, encoded by ERG7.
- 2 H+ + lanosterol + 3 NADPH + 3 oxygen → 4,4-dimethyl-5alpha-cholesta-8,14,24-trien-3beta-ol + formate + 4 H2O + 3 NADP(+) in the cytoplasm. cytochrome P450 lanosterol 14-alpha-demethylase (NADP), encoded by ERG11 and NCP1.
- 4,4-dimethyl-5alpha-cholesta-8,14,24-trien-3beta-ol + H+ + NADPH → 14-demethyllanosterol + NADP(+) in the cytoplasm. C-14 sterol reductase, encoded by ERG24.
- 14-demethyllanosterol + 5 H+ + 3 oxygen + 6 Ferrocytochrome b5 → 4beta-methylzymosterol-4alpha-carboxylic acid + 4 H2O + 6 Ferricytochrome b5 in the cytoplasm. C-4 sterol methyl oxidase (4,4-dimethylzymosterol), encoded by ERG25. model.S(601,217) curated (PR #222)
- 4beta-methylzymosterol-4alpha-carboxylic acid + NAD → 3-dehydro-4-methylzymosterol + CO2 + NADH in the cytoplasm. C-3 sterol dehydrogenase (4-methylzymosterol), encoded by ERG26. model.S(601,211) curated (PR #222)
- 3-dehydro-4-methylzymosterol + H+ + NADPH → 4alpha-methylzymosterol + NADP(+) in the cytoplasm. C-3 sterol keto reductase (4-methylzymosterol), encoded by ERG27.
- 4alpha-methylzymosterol + H+ + NADPH + oxygen → H2O + NADP(+) + zymosterol intermediate 1a in the cytoplasm. C-4 methyl sterol oxidase, encoded by ERG25.
- NADP(+) + zymosterol intermediate 1c → CO2 + NADPH + zymosterol intermediate 2 in the cytoplasm. C-3 sterol dehydrogenase, encoded by ERG26. model.S(601,210) curated (PR #222)
- H+ + NADPH + zymosterol intermediate 2 → NADP(+) + zymosterol in the cytoplasm. C-3 sterol keto reductase (zymosterol), encoded by ERG27.
- S-adenosyl-L-methionine + zymosterol → fecosterol + H+ + S-adenosyl-L-homocysteine in the cytoplasm. S-adenosyl-methionine delta-24-sterol-c-methyltransferase, encoded by ERG6.
- fecosterol → episterol in the cytoplasm. C-8 sterol isomerase, encoded by ERG2.
- episterol + H+ + NADPH + oxygen → ergosta-5,7,24(28)-trien-3beta-ol + 2 H2O + NADP(+) in the cytoplasm. C-5 sterol desaturase, encoded by ERG3.
- ergosta-5,7,24(28)-trien-3beta-ol + H+ + NADPH + oxygen → ergosta-5,7,22,24(28)-tetraen-3beta-ol + 2 H2O + NADP(+) in the cytoplasm. C-22 sterol desaturase (NADP), encoded by ERG5.
- oxygen + S-adenosyl-L-methionine + zymosterol → ergosta-5,7,22,24(28)-tetraen-3beta-ol + H+ + 2 H2O + S-adenosyl-L-homocysteine in the cytoplasm. cholestenol delta-isomerase, lumped reaction, no gene assigned.
- H+ + NADPH + oxygen + zymosterol intermediate 1a → 2 H2O + NADP(+) + zymosterol intermediate 1b in the cytoplasm. C-4 methyl sterol oxidase, encoded by ERG25.
- NADPH + oxygen + zymosterol intermediate 1b → H2O + NADP(+) + zymosterol intermediate 1c in the cytoplasm. C-4 methyl sterol oxidase, encoded by ERG25. model.S(601,216) curated (PR #222)
- H+ + NADH + oxygen + squalene → (S)-2,3-epoxysqualene + H2O + NAD in the cytoplasm. squalene epoxidase (NAD), encoded by ERG1.
- H+ + NADPH + oxygen + squalene → (S)-2,3-epoxysqualene + H2O + NADP(+) in the cytoplasm. squalene epoxidase (NADP), encoded by ERG1.
- 2 farnesyl diphosphate + H+ + NADPH → 2 diphosphate + NADP(+) + squalene in the cytoplasm. squalene synthase, encoded by ERG9.
- ergosteryl palmitoleate + H2O → ergosterol + H+ + palmitoleate in the cytoplasm. ergosteryl ester hydrolase (16:1), lipid particle, encoded by TGL1 or YEH1.
- H2O + ergosteryl oleate → ergosterol + H+ + oleate in the cytoplasm. ergosteryl ester hydrolase (18:1), lipid particle, encoded by TGL1 or YEH1.
- H2O + episteryl palmitoleate → H+ + palmitoleate + episterol in the cytoplasm. episteryl ester hydrolase (16:1), lipid particle, encoded by YEH1.
- H2O + episteryl oleate → H+ + oleate + episterol in the cytoplasm. episteryl ester hydrolase (18:1), lipid particle, encoded by YEH1.
- H2O + fecosteryl palmitoleate → fecosterol + H+ + palmitoleate in the cytoplasm. fecosteryl ester hydrolase (16:1), lipid particle, encoded by YEH1.
- H2O + fecosteryl oleate → fecosterol + H+ + oleate in the cytoplasm. fecosteryl ester hydrolase (18:1), lipid particle, encoded by YEH1.
- H2O + lanosteryl palmitoleate → H+ + palmitoleate + lanosterol in the cytoplasm. lanosteryl ester hydrolase (16:1), lipid particle, encoded by YEH1.
- H2O + lanosteryl oleate → H+ + oleate + lanosterol in the cytoplasm. lanosteryl ester hydrolase (18:1), lipid particle, encoded by YEH1.
- H2O + zymosteryl palmitoleate → H+ + zymosterol + palmitoleate in the cytoplasm. zymosteryl ester hydrolase (16:1), lipid particle, encoded by YEH1.
- H2O + zymosteryl oleate → H+ + zymosterol + oleate in the cytoplasm. zymosteryl ester hydrolase (18:1), lipid particle, encoded by YEH1.

Subsystem: Steroid biosynthesis